A KEGG organism pathway
Organism: Bibersteinia trehalosi USDA-ARS-USMARC-192 (Prokaryotes > Bacteria > other Gammaproteobacteria > Bibersteinia)
Genes are placed on KEGG's reference pathway by orthology. The organism may not use every step.

## Reactions
  UDP-N-acetyl-alpha-D-glucosamine => UDP-N-acetyl-3-(1-carboxyvinyl)-D-glucosamine. Phosphoenolpyruvate + UDP-N-acetyl-alpha-D-glucosamine <=> UDP-N-acetyl-3-(1-carboxyvinyl)-D-glucosamine + Orthophosphate (R00660, EC 2.5.1.7). Catalysed by UDP-N-acetylglucosamine 1-carboxyvinyltransferase: WQG_16760.
  UDP-N-acetyl-3-(1-carboxyvinyl)-D-glucosamine => UDP-N-acetylmuramate. UDP-N-acetylmuramate + NAD+ <=> UDP-N-acetyl-3-(1-carboxyvinyl)-D-glucosamine + NADH + H+ (R03191, EC 1.3.1.98). Catalysed by UDP-N-acetylmuramate dehydrogenase: WQG_2570.
  UDP-N-acetylmuramate => UDP-N-acetylmuramoyl-L-alanine. ATP + UDP-N-acetylmuramate + L-Alanine <=> ADP + Orthophosphate + UDP-N-acetylmuramoyl-L-alanine (R03193, EC 6.3.2.8). Catalysed by UDP-N-acetylmuramate--alanine ligase: WQG_5560.
  UDP-N-acetylmuramoyl-L-alanine => UDP-N-acetylmuramoyl-L-alanyl-D-glutamate. ATP + UDP-N-acetylmuramoyl-L-alanine + D-Glutamate <=> ADP + Orthophosphate + UDP-N-acetylmuramoyl-L-alanyl-D-glutamate (R02783, EC 6.3.2.9). Catalysed by UDP-N-acetylmuramoylalanine--D-glutamate ligase: WQG_5530.
  UDP-N-acetylmuramoyl-L-alanyl-gamma-D-glutamyl-L-lysine + D-Alanyl-D-alanine => UDPMurNAc(oyl-L-Ala-D-gamma-Glu-L-Lys-D-Ala-D-Ala). ATP + UDP-N-acetylmuramoyl-L-alanyl-gamma-D-glutamyl-L-lysine + D-Alanyl-D-alanine <=> ADP + Orthophosphate + UDPMurNAc(oyl-L-Ala-D-gamma-Glu-L-Lys-D-Ala-D-Ala) (R04573, EC 6.3.2.10). Catalysed by UDP-N-acetylmuramoyl-tripeptide--D-alanyl-D-alanine ligase: WQG_5480.
  UDPMurNAc(oyl-L-Ala-D-gamma-Glu-L-Lys-D-Ala-D-Ala) + di-trans,poly-cis-Undecaprenyl phosphate => MurAc(oyl-L-Ala-D-gamma-Glu-L-Lys-D-Ala-D-Ala)-diphospho-undecaprenol. UDPMurNAc(oyl-L-Ala-D-gamma-Glu-L-Lys-D-Ala-D-Ala) + di-trans,poly-cis-Undecaprenyl phosphate <=> UMP + MurAc(oyl-L-Ala-D-gamma-Glu-L-Lys-D-Ala-D-Ala)-diphospho-undecaprenol (R05629, EC 2.7.8.13). Catalysed by phospho-N-acetylmuramoyl-pentapeptide-transferase: WQG_5490.
  MurAc(oyl-L-Ala-D-gamma-Glu-L-Lys-D-Ala-D-Ala)-diphospho-undecaprenol => Undecaprenyl-diphospho-N-acetylmuramoyl-(N-acetylglucosamine)-L-alanyl-gamma-D-glutamyl-L-lysyl-D-alanyl-D-alanine. MurAc(oyl-L-Ala-D-gamma-Glu-L-Lys-D-Ala-D-Ala)-diphospho-undecaprenol + UDP-N-acetyl-alpha-D-glucosamine <=> Undecaprenyl-diphospho-N-acetylmuramoyl-(N-acetylglucosamine)-L-alanyl-gamma-D-glutamyl-L-lysyl-D-alanyl-D-alanine + UDP (R05662, EC 2.4.1.227). Catalysed by UDP-N-acetylglucosamine--N-acetylmuramyl-(pentapeptide) pyrophosphoryl-undecaprenol N-acetylglucosamine transferase: WQG_5550.
  UDP-N-acetylmuramoyl-L-alanyl-D-glutamate => UDP-N-acetylmuramoyl-L-alanyl-gamma-D-glutamyl-meso-2,6-diaminopimelate. ATP + UDP-N-acetylmuramoyl-L-alanyl-D-glutamate + meso-2,6-Diaminoheptanedioate <=> ADP + Orthophosphate + UDP-N-acetylmuramoyl-L-alanyl-gamma-D-glutamyl-meso-2,6-diaminopimelate (R02788, EC 6.3.2.13). Catalysed by UDP-N-acetylmuramoyl-L-alanyl-D-glutamate--2,6-diaminopimelate ligase: WQG_5470.
  UDP-N-acetylmuramoyl-L-alanyl-gamma-D-glutamyl-meso-2,6-diaminopimelate + D-Alanyl-D-alanine => UDP-N-acetylmuramoyl-L-alanyl-D-glutamyl-6-carboxy-L-lysyl-D-alanyl-D-alanine. ATP + UDP-N-acetylmuramoyl-L-alanyl-gamma-D-glutamyl-meso-2,6-diaminopimelate + D-Alanyl-D-alanine <=> ADP + Orthophosphate + UDP-N-acetylmuramoyl-L-alanyl-D-glutamyl-6-carboxy-L-lysyl-D-alanyl-D-alanine (R04617, EC 6.3.2.10). Catalysed by UDP-N-acetylmuramoyl-tripeptide--D-alanyl-D-alanine ligase: WQG_5480.
  UDP-N-acetylmuramoyl-L-alanyl-D-glutamyl-6-carboxy-L-lysyl-D-alanyl-D-alanine + di-trans,poly-cis-Undecaprenyl phosphate => Undecaprenyl-diphospho-N-acetylmuramoyl-L-alanyl-D-glutamyl-meso-2,6-diaminopimeloyl-D-alanyl-D-alanine. UDP-N-acetylmuramoyl-L-alanyl-D-glutamyl-6-carboxy-L-lysyl-D-alanyl-D-alanine + di-trans,poly-cis-Undecaprenyl phosphate <=> UMP + Undecaprenyl-diphospho-N-acetylmuramoyl-L-alanyl-D-glutamyl-meso-2,6-diaminopimeloyl-D-alanyl-D-alanine (R05630, EC 2.7.8.13). Catalysed by phospho-N-acetylmuramoyl-pentapeptide-transferase: WQG_5490.
  Undecaprenyl-diphospho-N-acetylmuramoyl-L-alanyl-D-glutamyl-meso-2,6-diaminopimeloyl-D-alanyl-D-alanine => Undecaprenyl-diphospho-N-acetylmuramoyl-(N-acetylglucosamine)-L-alanyl-D-glutamyl-meso-2,6-diaminopimeloyl-D-alanyl-D-alanine. Undecaprenyl-diphospho-N-acetylmuramoyl-L-alanyl-D-glutamyl-meso-2,6-diaminopimeloyl-D-alanyl-D-alanine + UDP-N-acetyl-alpha-D-glucosamine <=> Undecaprenyl-diphospho-N-acetylmuramoyl-(N-acetylglucosamine)-L-alanyl-D-glutamyl-meso-2,6-diaminopimeloyl-D-alanyl-D-alanine + UDP (R05032, EC 2.4.1.227). Catalysed by UDP-N-acetylglucosamine--N-acetylmuramyl-(pentapeptide) pyrophosphoryl-undecaprenol N-acetylglucosamine transferase: WQG_5550.
  UDP-N-acetyl-3-(1-carboxyvinyl)-D-glucosamine => UDP-N-acetylmuramate. UDP-N-acetylmuramate + NADP+ <=> UDP-N-acetyl-3-(1-carboxyvinyl)-D-glucosamine + NADPH + H+ (R03192, EC 1.3.1.98). Catalysed by UDP-N-acetylmuramate dehydrogenase: WQG_2570.
  D-Alanine <=> D-Alanyl-D-alanine. ATP + 2 D-Alanine <=> ADP + Orthophosphate + D-Alanyl-D-alanine (R01150, EC 6.3.2.4). Catalysed by D-alanine-D-alanine ligase: WQG_5570.
  trans,trans-Farnesyl diphosphate => di-trans,poly-cis-Undecaprenyl diphosphate. trans,trans-Farnesyl diphosphate + 8 Isopentenyl diphosphate <=> di-trans,poly-cis-Undecaprenyl diphosphate + 8 Diphosphate (R06447, EC 2.5.1.31). Catalysed by undecaprenyl diphosphate synthase: WQG_14610.

## Other genes on the map
  WQG_9840: Monofunctional biosynthetic peptidoglycan transglycosylase [K03814; EC 2.4.99.28]
  WQG_18070: Penicillin-binding protein 1A [K05366; EC 2.4.99.28, 3.4.16.4]
  WQG_21220: Penicillin-binding protein 1B [K05365; EC 2.4.99.28, 3.4.16.4]
  WQG_22580: Penicillin-binding protein 2 [K05515; EC 3.4.16.4]
  WQG_5460: Penicillin-binding protein 3 [K03587; EC 3.4.16.4]
  WQG_22550: D-alanyl-D-alanine carboxypeptidase dacA [K07258; EC 3.4.16.4]

This pathway is Peptidoglycan biosynthesis - Bibersteinia trehalosi USDA-ARS-USMARC-192.
KEGG pathway bto00550
Class: Metabolism > Glycan biosynthesis and metabolism
